One subsystem of 2702.103 (emmamglass/Gardnerella_Pangenome), a genome-scale metabolic model of Gardnerella vaginalis: 4 reactions and 1 gene.
The model file names no subsystems; reactions are grouped by the subsystem or pathway that their identifiers have in BiGG, VMH, KEGG or MetaCyc, so a group may be only a fragment of its pathway.
The model names genes by KEGG entries, such as gvg:HMPREF0421_20796. These are probably homologs, not this organism's own genes.

1. 1D-myo-Inositol 4-phosphate phosphohydrolase, EC 3.1.3.25
   Inositol 4-phosphate + H2O => Phosphate + L-Inositol  (cytosol)
   Genes: gvg:HMPREF0421_20796

2. CDPdiacylglycerol:myo-inositol 3-phosphatidyltransferase, EC 2.7.8.11
   L-Inositol + CDP-diacylglycerol <=> 1-Phosphatidyl-myo-inositol + CMP + H+  (cytosol)

3. 1-Phosphatidyl-D-myo-inositol inositolphosphohydrolase, EC 3.1.4.3, 4.6.1.13
   H2O + 1-Phosphatidyl-myo-inositol <=> H+ + Inositol 1-phosphate + 1,2-Diacyl-sn-glycerol  (cytosol)

4. 1D-myo-Inositol 1-phosphate phosphohydrolase, EC 3.1.3.25
   Inositol 1-phosphate + H2O => L-Inositol + Phosphate  (cytosol)
   Genes: gvg:HMPREF0421_20796

Subsystem: Inositol phosphate metabolism